One subsystem of AGORA2 Escherichia coli P0302308 3, a genome-scale metabolic model of Escherichia coli P0302308 3, version 2.01: 1139 reactions (part 1 of 5).

1. 1,5-Diaminopentane diffusion extracellular to periplasm
   1,5-Diaminopentane [extracellular space] <=> 1,5-Diaminopentane [periplasm]

2. Lysine/Cadaverine antiporter, periplasmatic
   1,5-Diaminopentane [cytosol] + H+ [periplasm] + L-lysine [periplasm] <=> 1,5-Diaminopentane [periplasm] + H+ [cytosol] + L-lysine [cytosol]

3. L-lysine reversible transport via proton symport, periplasmatic
   H+ [periplasm] + L-lysine [periplasm] <=> H+ [cytosol] + L-lysine [cytosol]

4. L-lysine transport out via proton antiport (cytoplasm to extracellular), periplasmatic
   H+ [periplasm] + L-lysine [cytosol] => H+ [cytosol] + L-lysine [periplasm]

5. L-lysine diffusion extracellular to periplasm
   L-lysine [extracellular space] <=> L-lysine [periplasm]

6. 1,5-Diaminopentane (cadaverine) export, periplasmatic
   1,5-Diaminopentane [cytosol] => 1,5-Diaminopentane [periplasm]

7. 1-hydroxy S-ibuprofen-glucuronide diffusion extracellular to periplasm
   1-hydroxy S-ibuprofen-glucuronide [extracellular space] <=> 1-hydroxy S-ibuprofen-glucuronide [periplasm]

8. Glucuronate transport in via proton symport (in),1-hydroxy S-ibuprofen-glucuronide, periplasmatic
   1-hydroxy S-ibuprofen-glucuronide [periplasm] + H+ [periplasm] => 1-hydroxy S-ibuprofen-glucuronide [cytosol] + H+ [cytosol]

9. beta-glucuronidase reaction product export,1-hydroxy S-ibuprofen, periplasmatic
   1-hydroxy S-ibuprofen [cytosol] => 1-hydroxy S-ibuprofen [periplasm]

10. 1-hydroxy S-ibuprofen diffusion extracellular to periplasm
   1-hydroxy S-ibuprofen [extracellular space] <=> 1-hydroxy S-ibuprofen [periplasm]

11. 1-OH-midazolam-glucuronide diffusion extracellular to periplasm
   1-OH-midazolam-glucuronide [extracellular space] <=> 1-OH-midazolam-glucuronide [periplasm]

12. Glucuronate transport in via proton symport 1-OH-midazolam-glucuronide, periplasmatic
   1-OH-midazolam-glucuronide [periplasm] + H+ [periplasm] => 1-OH-midazolam-glucuronide [cytosol] + H+ [cytosol]

13. beta-glucuronidase reaction product export 1-OH-midazolam, periplasmatic
   1-OH-midazolam [cytosol] => 1-OH-midazolam [periplasm]

14. 1-OH-midazolam diffusion extracellular to periplasm
   1-OH-midazolam [extracellular space] <=> 1-OH-midazolam [periplasm]

15. 2-Dehydro-3-deoxy-D-gluconate diffusion extracellular to periplasm
   2-Dehydro-3-deoxy-D-gluconate [extracellular space] <=> 2-Dehydro-3-deoxy-D-gluconate [periplasm]

16. 2-dehydro-3-deoxy-D-gluconate transport via proton symport, reversible, periplasmatic
   2-Dehydro-3-deoxy-D-gluconate [periplasm] + H+ [periplasm] <=> 2-Dehydro-3-deoxy-D-gluconate [cytosol] + H+ [cytosol]

17. 2-Demethylmenaquinone 8 diffusion extracellular to periplasm
   2-Demethylmenaquinone 8 [extracellular space] <=> 2-Demethylmenaquinone 8 [periplasm]

18. 2-Demethylmenaquinone 8 uptake via ABC transporter, periplasmatic
   2-Demethylmenaquinone 8 [periplasm] + ATP [cytosol] + H2O [cytosol] => 2-Demethylmenaquinone 8 [cytosol] + ADP [cytosol] + H+ [cytosol] + phosphate [cytosol]

19. 2-hydroxy-atorvastatin-acyl-glucuronide diffusion extracellular to periplasm
   2-hydroxy-atorvastatin-acyl-glucuronide [extracellular space] <=> 2-hydroxy-atorvastatin-acyl-glucuronide [periplasm]

20. Glucuronate transport in via proton symport 2-hydroxy-atorvastatin-acyl-glucuronide, periplasmatic
   2-hydroxy-atorvastatin-acyl-glucuronide [periplasm] + H+ [periplasm] => 2-hydroxy-atorvastatin-acyl-glucuronide [cytosol] + H+ [cytosol]

21. beta-glucuronidase reaction product export 2-hydroxy-atorvastatin-acid / ortho-hydroxy-atorvastatin acid, periplasmatic
   2-hydroxy-atorvastatin-acid / ortho-hydroxy-atorvastatin acid [cytosol] => 2-hydroxy-atorvastatin-acid / ortho-hydroxy-atorvastatin acid [periplasm]

22. 2-hydroxy-atorvastatin-acid / ortho-hydroxy-atorvastatin acid diffusion extracellular to periplasm
   2-hydroxy-atorvastatin-acid / ortho-hydroxy-atorvastatin acid [extracellular space] <=> 2-hydroxy-atorvastatin-acid / ortho-hydroxy-atorvastatin acid [periplasm]

23. 2-hydroxy-atorvastatin-lactone-glucuronide diffusion extracellular to periplasm
   2-hydroxy-atorvastatin-lactone-glucuronide [extracellular space] <=> 2-hydroxy-atorvastatin-lactone-glucuronide [periplasm]

24. Glucuronate transport in via proton symport 2-hydroxy-atorvastatin-lactone-glucuronide, periplasmatic
   2-hydroxy-atorvastatin-lactone-glucuronide [periplasm] + H+ [periplasm] => 2-hydroxy-atorvastatin-lactone-glucuronide [cytosol] + H+ [cytosol]

25. beta-glucuronidase reaction product export 2-hydroxy-atorvastatin-lactone / ortho-hydroxy-atorvastatin lactone, periplasmatic
   2-hydroxy-atorvastatin-lactone / ortho-hydroxy-atorvastatin lactone [cytosol] => 2-hydroxy-atorvastatin-lactone / ortho-hydroxy-atorvastatin lactone [periplasm]

26. 2-hydroxy-atorvastatin-lactone / ortho-hydroxy-atorvastatin lactone diffusion extracellular to periplasm
   2-hydroxy-atorvastatin-lactone / ortho-hydroxy-atorvastatin lactone [extracellular space] <=> 2-hydroxy-atorvastatin-lactone / ortho-hydroxy-atorvastatin lactone [periplasm]

27. 2-hydroxy S-ibuprofen-glucuronide diffusion extracellular to periplasm
   2-hydroxy S-ibuprofen-glucuronide [extracellular space] <=> 2-hydroxy S-ibuprofen-glucuronide [periplasm]

28. Glucuronate transport in via proton symport (in),2-hydroxy S-ibuprofen-glucuronide, periplasmatic
   2-hydroxy S-ibuprofen-glucuronide [periplasm] + H+ [periplasm] => 2-hydroxy S-ibuprofen-glucuronide [cytosol] + H+ [cytosol]

29. beta-glucuronidase reaction product export,2-hydroxy-S-ibuprofen, periplasmatic
   2-hydroxy-S-ibuprofen [cytosol] => 2-hydroxy-S-ibuprofen [periplasm]

30. 2-hydroxy-S-ibuprofen diffusion extracellular to periplasm
   2-hydroxy-S-ibuprofen [extracellular space] <=> 2-hydroxy-S-ibuprofen [periplasm]

31. 2-Hydroxyphenylacetate diffusion extracellular to periplasm
   2-Hydroxyphenylacetate [extracellular space] <=> 2-Hydroxyphenylacetate [periplasm]

32. 2-Hydroxyphenylacetate transport in via proton symport reversible, periplasmatic
   2-Hydroxyphenylacetate [periplasm] + H+ [periplasm] <=> 2-Hydroxyphenylacetate [cytosol] + H+ [cytosol]

33. 2-Oxobutanoate diffusion extracellular to periplasm
   2-Oxobutanoate [extracellular space] <=> 2-Oxobutanoate [periplasm]

34. 2-Oxobutanoate transport via proton symport, reversible, periplasmatic
   2-Oxobutanoate [periplasm] + H+ [periplasm] <=> 2-Oxobutanoate [cytosol] + H+ [cytosol]

35. 2-Hydroxy Carbamazepine Glucuronide diffusion extracellular to periplasm
   2-Hydroxy Carbamazepine Glucuronide [extracellular space] <=> 2-Hydroxy Carbamazepine Glucuronide [periplasm]

36. Glucuronate transport in via proton symport 2-Hydroxy Carbamazepine Glucuronide, periplasmatic
   2-Hydroxy Carbamazepine Glucuronide [periplasm] + H+ [periplasm] => 2-Hydroxy Carbamazepine Glucuronide [cytosol] + H+ [cytosol]

37. beta-glucuronidase reaction product export 2-Hydroxycarbamazepine, periplasmatic
   2-Hydroxycarbamazepine [cytosol] => 2-Hydroxycarbamazepine [periplasm]

38. 2-Hydroxycarbamazepine diffusion extracellular to periplasm
   2-Hydroxycarbamazepine [extracellular space] <=> 2-Hydroxycarbamazepine [periplasm]

39. 2-Hydroxymetronidazole Glucuronide diffusion extracellular to periplasm
   2-Hydroxymetronidazole Glucuronide [extracellular space] <=> 2-Hydroxymetronidazole Glucuronide [periplasm]

40. Glucuronate transport in via proton symport 2-Hydroxymetronidazole Glucuronide, periplasmatic
   2-Hydroxymetronidazole Glucuronide [periplasm] + H+ [periplasm] => 2-Hydroxymetronidazole Glucuronide [cytosol] + H+ [cytosol]

41. beta-glucuronidase reaction product export 2-Hydroxymetronidazole, periplasmatic
   2-Hydroxymetronidazole [cytosol] => 2-Hydroxymetronidazole [periplasm]

42. 2-Hydroxymetronidazole diffusion extracellular to periplasm
   2-Hydroxymetronidazole [extracellular space] <=> 2-Hydroxymetronidazole [periplasm]

43. L-dopa diffusion extracellular to periplasm
   L-dopa [extracellular space] <=> L-dopa [periplasm]

44. L-Dopa/Dopamine antiport, periplasmatic
   L-dopa [periplasm] + Dopamine [cytosol] <=> L-dopa [cytosol] + Dopamine [periplasm]

45. Dopamine diffusion extracellular to periplasm
   Dopamine [extracellular space] <=> Dopamine [periplasm]

46. 3-hydroxy S-ibuprofen-glucuronide diffusion extracellular to periplasm
   3-hydroxy S-ibuprofen-glucuronide [extracellular space] <=> 3-hydroxy S-ibuprofen-glucuronide [periplasm]

47. Glucuronate transport in via proton symport (in),3-hydroxy S-ibuprofen-glucuronide, periplasmatic
   3-hydroxy S-ibuprofen-glucuronide [periplasm] + H+ [periplasm] => 3-hydroxy S-ibuprofen-glucuronide [cytosol] + H+ [cytosol]

48. beta-glucuronidase reaction product export,3-hydroxy S-ibuprofen, periplasmatic
   3-hydroxy S-ibuprofen [cytosol] => 3-hydroxy S-ibuprofen [periplasm]

49. 3-hydroxy S-ibuprofen diffusion extracellular to periplasm
   3-hydroxy S-ibuprofen [extracellular space] <=> 3-hydroxy S-ibuprofen [periplasm]

50. beta-glucuronidase reaction product export 3-methoxy-acetaminophen, periplasmatic
   3-methoxy-acetaminophen [cytosol] => 3-methoxy-acetaminophen [periplasm]

51. 3-methoxy-acetaminophen diffusion extracellular to periplasm
   3-methoxy-acetaminophen [extracellular space] <=> 3-methoxy-acetaminophen [periplasm]

52. 3-Hydroxy Carbamazepine Glucuronide diffusion extracellular to periplasm
   3-Hydroxy Carbamazepine Glucuronide [extracellular space] <=> 3-Hydroxy Carbamazepine Glucuronide [periplasm]

53. Glucuronate transport in via proton symport 3-Hydroxy Carbamazepine Glucuronide, periplasmatic
   3-Hydroxy Carbamazepine Glucuronide [periplasm] + H+ [periplasm] => 3-Hydroxy Carbamazepine Glucuronide [cytosol] + H+ [cytosol]

54. beta-glucuronidase reaction product export 3-Hydroxycarbamazepine, periplasmatic
   3-Hydroxycarbamazepine [cytosol] => 3-Hydroxycarbamazepine [periplasm]

55. 3-Hydroxycarbamazepine diffusion extracellular to periplasm
   3-Hydroxycarbamazepine [extracellular space] <=> 3-Hydroxycarbamazepine [periplasm]

56. 3-Hydroxydesloratadine Glucuronide diffusion extracellular to periplasm
   3-Hydroxydesloratadine Glucuronide [extracellular space] <=> 3-Hydroxydesloratadine Glucuronide [periplasm]

57. Glucuronate transport in via proton symport 3-Hydroxydesloratadine Glucuronide, periplasmatic
   3-Hydroxydesloratadine Glucuronide [periplasm] + H+ [periplasm] => 3-Hydroxydesloratadine Glucuronide [cytosol] + H+ [cytosol]

58. beta-glucuronidase reaction product export 3-Hydroxydesloratadine, periplasmatic
   3-Hydroxydesloratadine [cytosol] => 3-Hydroxydesloratadine [periplasm]

59. 3-Hydroxydesloratadine diffusion extracellular to periplasm
   3-Hydroxydesloratadine [extracellular space] <=> 3-Hydroxydesloratadine [periplasm]

60. 3-Hydroxy N-Desethylamiodarone Glucuronide (3-Hydroxy_MDEA_Glc) (M15) diffusion extracellular to periplasm
   3-Hydroxy N-Desethylamiodarone Glucuronide (3-Hydroxy_MDEA_Glc) (M15) [extracellular space] <=> 3-Hydroxy N-Desethylamiodarone Glucuronide (3-Hydroxy_MDEA_Glc) (M15) [periplasm]

61. Glucuronate transport in via proton symport 3-Hydroxy N-Desethylamiodarone Glucuronide (3-Hydroxy_MDEA_Glc) (M15), periplasmatic
   3-Hydroxy N-Desethylamiodarone Glucuronide (3-Hydroxy_MDEA_Glc) (M15) [periplasm] + H+ [periplasm] => 3-Hydroxy N-Desethylamiodarone Glucuronide (3-Hydroxy_MDEA_Glc) (M15) [cytosol] + H+ [cytosol]

62. beta-glucuronidase reaction product export 3-Hydroxy N-Desethylamiodarone (3-Hydroxy_MDEA) (M8), periplasmatic
   3-Hydroxy N-Desethylamiodarone (3-Hydroxy_MDEA) (M8) [cytosol] => 3-Hydroxy N-Desethylamiodarone (3-Hydroxy_MDEA) (M8) [periplasm]

63. 3-Hydroxy N-Desethylamiodarone (3-Hydroxy_MDEA) (M8) diffusion extracellular to periplasm
   3-Hydroxy N-Desethylamiodarone (3-Hydroxy_MDEA) (M8) [extracellular space] <=> 3-Hydroxy N-Desethylamiodarone (3-Hydroxy_MDEA) (M8) [periplasm]

64. 3-Hydroxymorphinan O-Glucuronide diffusion extracellular to periplasm
   3-Hydroxymorphinan O-Glucuronide [extracellular space] <=> 3-Hydroxymorphinan O-Glucuronide [periplasm]

65. Glucuronate transport in via proton symport 3-Hydroxymorphinan O-Glucuronide, periplasmatic
   3-Hydroxymorphinan O-Glucuronide [periplasm] + H+ [periplasm] => 3-Hydroxymorphinan O-Glucuronide [cytosol] + H+ [cytosol]

66. beta-glucuronidase reaction product export 3-Hydroxymorphinan, periplasmatic
   3-Hydroxymorphinan [cytosol] => 3-Hydroxymorphinan [periplasm]

67. 3-Hydroxymorphinan diffusion extracellular to periplasm
   3-Hydroxymorphinan [extracellular space] <=> 3-Hydroxymorphinan [periplasm]

68. 4-Aminobutanoate diffusion extracellular to periplasm
   4-Aminobutanoate [extracellular space] <=> 4-Aminobutanoate [periplasm]

69. 4-aminobutyrate reversible transport in via proton symport, irreversible, periplasmatic
   4-Aminobutanoate [periplasm] + H+ [periplasm] => 4-Aminobutanoate [cytosol] + H+ [cytosol]

70. 4-aminobutyrate/glutamate antiport, periplasmatic
   4-Aminobutanoate [cytosol] + L-glutamate [periplasm] <=> 4-Aminobutanoate [periplasm] + L-glutamate [cytosol]

71. 4-Aminobenzoate diffusion extracellular to periplasm
   4-Aminobenzoate [extracellular space] <=> 4-Aminobenzoate [periplasm]

72. 4-aminobenzoic acid transport via proton symport, periplasmatic
   4-Aminobenzoate [periplasm] + H+ [periplasm] => 4-Aminobenzoate [cytosol] + H+ [cytosol]

73. 4-Dehydroxytempol 1-O-Glucuronide diffusion extracellular to periplasm
   4-Dehydroxytempol 1-O-Glucuronide [extracellular space] <=> 4-Dehydroxytempol 1-O-Glucuronide [periplasm]

74. Glucuronate transport in via proton symport 4-Dehydroxytempol 1-O-Glucuronide, periplasmatic
   4-Dehydroxytempol 1-O-Glucuronide [periplasm] + H+ [periplasm] => 4-Dehydroxytempol 1-O-Glucuronide [cytosol] + H+ [cytosol]

75. beta-glucuronidase reaction product export 4-Dehydroxytempol, periplasmatic
   4-Dehydroxytempol [cytosol] => 4-Dehydroxytempol [periplasm]

76. 4-Dehydroxytempol diffusion extracellular to periplasm
   4-Dehydroxytempol [extracellular space] <=> 4-Dehydroxytempol [periplasm]

77. 4-OH-midazolam-glucuronide diffusion extracellular to periplasm
   4-OH-midazolam-glucuronide [extracellular space] <=> 4-OH-midazolam-glucuronide [periplasm]

78. Glucuronate transport in via proton symport 4-OH-midazolam-glucuronide, periplasmatic
   4-OH-midazolam-glucuronide [periplasm] + H+ [periplasm] => 4-OH-midazolam-glucuronide [cytosol] + H+ [cytosol]

79. beta-glucuronidase reaction product export 4-OH-midazolam, periplasmatic
   4-OH-midazolam [cytosol] => 4-OH-midazolam [periplasm]

80. 4-OH-midazolam diffusion extracellular to periplasm
   4-OH-midazolam [extracellular space] <=> 4-OH-midazolam [periplasm]

81. 4-Hydroxydiclofenac Glucuronide diffusion extracellular to periplasm
   4-Hydroxydiclofenac Glucuronide [extracellular space] <=> 4-Hydroxydiclofenac Glucuronide [periplasm]

82. Glucuronate transport in via proton symport 4-Hydroxydiclofenac Glucuronide, periplasmatic
   4-Hydroxydiclofenac Glucuronide [periplasm] + H+ [periplasm] => 4-Hydroxydiclofenac Glucuronide [cytosol] + H+ [cytosol]

83. beta-glucuronidase reaction product export 4-Hydroxydiclofenac, periplasmatic
   4-Hydroxydiclofenac [cytosol] => 4-Hydroxydiclofenac [periplasm]

84. 4-Hydroxydiclofenac diffusion extracellular to periplasm
   4-Hydroxydiclofenac [extracellular space] <=> 4-Hydroxydiclofenac [periplasm]

85. 4-Hydroxybenzyl Ketoprofen Glucuronide diffusion extracellular to periplasm
   4-Hydroxybenzyl Ketoprofen Glucuronide [extracellular space] <=> 4-Hydroxybenzyl Ketoprofen Glucuronide [periplasm]

86. Glucuronate transport in via proton symport 4-Hydroxybenzyl Ketoprofen Glucuronide, periplasmatic
   4-Hydroxybenzyl Ketoprofen Glucuronide [periplasm] + H+ [periplasm] => 4-Hydroxybenzyl Ketoprofen Glucuronide [cytosol] + H+ [cytosol]

87. beta-glucuronidase reaction product export 4-Hydroxybenzyl Ketoprofen, periplasmatic
   4-Hydroxybenzyl Ketoprofen [cytosol] => 4-Hydroxybenzyl Ketoprofen [periplasm]

88. 4-Hydroxybenzyl Ketoprofen diffusion extracellular to periplasm
   4-Hydroxybenzyl Ketoprofen [extracellular space] <=> 4-Hydroxybenzyl Ketoprofen [periplasm]

89. 4-Hydroxy Levamisole Glucuronide diffusion extracellular to periplasm
   4-Hydroxy Levamisole Glucuronide [extracellular space] <=> 4-Hydroxy Levamisole Glucuronide [periplasm]

90. Glucuronate transport in via proton symport 4-Hydroxy Levamisole Glucuronide, periplasmatic
   4-Hydroxy Levamisole Glucuronide [periplasm] + H+ [periplasm] => 4-Hydroxy Levamisole Glucuronide [cytosol] + H+ [cytosol]

91. beta-glucuronidase reaction product export 4-Hydroxy Levamisole (M1), periplasmatic
   4-Hydroxy Levamisole (M1) [cytosol] => 4-Hydroxy Levamisole (M1) [periplasm]

92. 4-Hydroxy Levamisole (M1) diffusion extracellular to periplasm
   4-Hydroxy Levamisole (M1) [extracellular space] <=> 4-Hydroxy Levamisole (M1) [periplasm]

93. 4-Hydroxymethamphetamine Glucuronide diffusion extracellular to periplasm
   4-Hydroxymethamphetamine Glucuronide [extracellular space] <=> 4-Hydroxymethamphetamine Glucuronide [periplasm]

94. Glucuronate transport in via proton symport 4-Hydroxymethamphetamine Glucuronide, periplasmatic
   4-Hydroxymethamphetamine Glucuronide [periplasm] + H+ [periplasm] => 4-Hydroxymethamphetamine Glucuronide [cytosol] + H+ [cytosol]

95. beta-glucuronidase reaction product export 4-Hydroxymethamphetamine, periplasmatic
   4-Hydroxymethamphetamine [cytosol] => 4-Hydroxymethamphetamine [periplasm]

96. 4-Hydroxymethamphetamine diffusion extracellular to periplasm
   4-Hydroxymethamphetamine [extracellular space] <=> 4-Hydroxymethamphetamine [periplasm]

97. 4-Hydroxypropranolol Glucuronide diffusion extracellular to periplasm
   4-Hydroxypropranolol Glucuronide [extracellular space] <=> 4-Hydroxypropranolol Glucuronide [periplasm]

98. Glucuronate transport in via proton symport 4-Hydroxypropranolol Glucuronide, periplasmatic
   4-Hydroxypropranolol Glucuronide [periplasm] + H+ [periplasm] => 4-Hydroxypropranolol Glucuronide [cytosol] + H+ [cytosol]

99. beta-glucuronidase reaction product export 4-Hydroxypropanolol, periplasmatic
   4-Hydroxypropanolol [cytosol] => 4-Hydroxypropanolol [periplasm]

100. 4-Hydroxypropanolol diffusion extracellular to periplasm
   4-Hydroxypropanolol [extracellular space] <=> 4-Hydroxypropanolol [periplasm]

101. 4-Hydroxy Triazolam Glucuronide diffusion extracellular to periplasm
   4-Hydroxy Triazolam Glucuronide [extracellular space] <=> 4-Hydroxy Triazolam Glucuronide [periplasm]

102. Glucuronate transport in via proton symport 4-Hydroxy Triazolam Glucuronide, periplasmatic
   4-Hydroxy Triazolam Glucuronide [periplasm] + H+ [periplasm] => 4-Hydroxy Triazolam Glucuronide [cytosol] + H+ [cytosol]

103. beta-glucuronidase reaction product export 4-Hydroxytriazolam, periplasmatic
   4-Hydroxytriazolam [cytosol] => 4-Hydroxytriazolam [periplasm]

104. 4-Hydroxytriazolam diffusion extracellular to periplasm
   4-Hydroxytriazolam [extracellular space] <=> 4-Hydroxytriazolam [periplasm]

105. 4-Hydroxyvoriconazole Glucuronide diffusion extracellular to periplasm
   4-Hydroxyvoriconazole Glucuronide [extracellular space] <=> 4-Hydroxyvoriconazole Glucuronide [periplasm]

106. Glucuronate transport in via proton symport 4-Hydroxyvoriconazole Glucuronide, periplasmatic
   4-Hydroxyvoriconazole Glucuronide [periplasm] + H+ [periplasm] => 4-Hydroxyvoriconazole Glucuronide [cytosol] + H+ [cytosol]

107. beta-glucuronidase reaction product export 4-Hydroxyvoriconazole, periplasmatic
   4-Hydroxyvoriconazole [cytosol] => 4-Hydroxyvoriconazole [periplasm]

108. 4-Hydroxyvoriconazole diffusion extracellular to periplasm
   4-Hydroxyvoriconazole [extracellular space] <=> 4-Hydroxyvoriconazole [periplasm]

109. 5-aminosalicylic acid (Mesalamine) diffusion extracellular to periplasm
   5-Aminosalicylic Acid (Mesalamine) [extracellular space] <=> 5-Aminosalicylic Acid (Mesalamine) [periplasm]

110. 5-aminosalicylic acid permease, periplasmatic
   5-Aminosalicylic Acid (Mesalamine) [periplasm] <=> 5-Aminosalicylic Acid (Mesalamine) [cytosol]

111. 5-Fluorouracil diffusion extracellular to periplasm
   5-Fluorouracil [extracellular space] <=> 5-Fluorouracil [periplasm]

112. 5-Fluorouracil transport via Faciliated Diffusion, periplasmatic
   5-Fluorouracil [periplasm] <=> 5-Fluorouracil [cytosol]

113. 5-Methyltetrahydrofolate diffusion extracellular to periplasm
   5-Methyltetrahydrofolate [extracellular space] <=> 5-Methyltetrahydrofolate [periplasm]

114. 5-hydroxy-fluvastatin-glucuronide diffusion extracellular to periplasm
   5-hydroxy-fluvastatin-glucuronide [extracellular space] <=> 5-hydroxy-fluvastatin-glucuronide [periplasm]

115. Glucuronate transport in via proton symport 5-hydroxy-fluvastatin-glucuronide, periplasmatic
   5-hydroxy-fluvastatin-glucuronide [periplasm] + H+ [periplasm] => 5-hydroxy-fluvastatin-glucuronide [cytosol] + H+ [cytosol]

116. beta-glucuronidase reaction product export 5-hydroxy-fluvastatin, periplasmatic
   5-hydroxy-fluvastatin [cytosol] => 5-hydroxy-fluvastatin [periplasm]

117. 5-hydroxy-fluvastatin diffusion extracellular to periplasm
   5-hydroxy-fluvastatin [extracellular space] <=> 5-hydroxy-fluvastatin [periplasm]

118. 5-Hydroxy-Sulfapyridine-O-Glucuronide diffusion extracellular to periplasm
   5-Hydroxy-Sulfapyridine-O-Glucuronide [extracellular space] <=> 5-Hydroxy-Sulfapyridine-O-Glucuronide [periplasm]

119. Glucuronate transport in via proton symport 5-Hydroxy-Sulfapyridine-O-Glucuronide, periplasmatic
   5-Hydroxy-Sulfapyridine-O-Glucuronide [periplasm] + H+ [periplasm] => 5-Hydroxy-Sulfapyridine-O-Glucuronide [cytosol] + H+ [cytosol]

120. beta-glucuronidase reaction product export 5-Hydroxy-Sulfapyridine, periplasmatic
   5-Hydroxy-Sulfapyridine [cytosol] => 5-Hydroxy-Sulfapyridine [periplasm]

121. 5-Hydroxy-Sulfapyridine diffusion extracellular to periplasm
   5-Hydroxy-Sulfapyridine [extracellular space] <=> 5-Hydroxy-Sulfapyridine [periplasm]

122. 6-beta-OH-gliclazide-glucuronide diffusion extracellular to periplasm
   6-beta-OH-gliclazide-glucuronide [extracellular space] <=> 6-beta-OH-gliclazide-glucuronide [periplasm]

123. Glucuronate transport in via proton symport 6-beta-OH-gliclazide-glucuronide, periplasmatic
   6-beta-OH-gliclazide-glucuronide [periplasm] + H+ [periplasm] => 6-beta-OH-gliclazide-glucuronide [cytosol] + H+ [cytosol]

124. beta-glucuronidase reaction product export 6-beta-OH-gliclazide, periplasmatic
   6-beta-OH-gliclazide [cytosol] => 6-beta-OH-gliclazide [periplasm]

125. 6-beta-OH-gliclazide diffusion extracellular to periplasm
   6-beta-OH-gliclazide [extracellular space] <=> 6-beta-OH-gliclazide [periplasm]

126. 6-hydroxy-fluvastatin-glucuronide diffusion extracellular to periplasm
   6-hydroxy-fluvastatin-glucuronide [extracellular space] <=> 6-hydroxy-fluvastatin-glucuronide [periplasm]

127. Glucuronate transport in via proton symport 6-hydroxy-fluvastatin-glucuronide, periplasmatic
   6-hydroxy-fluvastatin-glucuronide [periplasm] + H+ [periplasm] => 6-hydroxy-fluvastatin-glucuronide [cytosol] + H+ [cytosol]

128. beta-glucuronidase reaction product export 6-hydroxy-fluvastatin, periplasmatic
   6-hydroxy-fluvastatin [cytosol] => 6-hydroxy-fluvastatin [periplasm]

129. 6-hydroxy-fluvastatin diffusion extracellular to periplasm
   6-hydroxy-fluvastatin [extracellular space] <=> 6-hydroxy-fluvastatin [periplasm]

130. 7-Aminoclonazepam diffusion extracellular to periplasm
   7-Aminoclonazepam [extracellular space] <=> 7-Aminoclonazepam [periplasm]

131. 7-beta-OH-gliclazide-glucuronide diffusion extracellular to periplasm
   7-beta-OH-gliclazide-glucuronide [extracellular space] <=> 7-beta-OH-gliclazide-glucuronide [periplasm]

132. Glucuronate transport in via proton symport (in),7-beta-OH-gliclazide-glucuronide, periplasmatic
   7-beta-OH-gliclazide-glucuronide [periplasm] + H+ [periplasm] => 7-beta-OH-gliclazide-glucuronide [cytosol] + H+ [cytosol]

133. beta-glucuronidase reaction product export,7-beta-OH-gliclazide, periplasmatic
   7-beta-OH-gliclazide [cytosol] => 7-beta-OH-gliclazide [periplasm]

134. 7-beta-OH-gliclazide diffusion extracellular to periplasm
   7-beta-OH-gliclazide [extracellular space] <=> 7-beta-OH-gliclazide [periplasm]

135. 7-Dehydrochenodeoxycholate diffusion extracellular to periplasm
   7-Dehydrochenodeoxycholate [extracellular space] <=> 7-Dehydrochenodeoxycholate [periplasm]

136. 3alpha,12alpha-Dihydroxy-7-oxo-5beta-cholanate diffusion extracellular to periplasm
   3alpha,12alpha-Dihydroxy-7-oxo-5beta-cholanate [extracellular space] <=> 3alpha,12alpha-Dihydroxy-7-oxo-5beta-cholanate [periplasm]

137. Bile acid transport, 7-Dehydrocholate, periplasmatic
   3alpha,12alpha-Dihydroxy-7-oxo-5beta-cholanate [periplasm] + H+ [periplasm] <=> 3alpha,12alpha-Dihydroxy-7-oxo-5beta-cholanate [cytosol] + H+ [cytosol]

138. 7-hydroxy-Efavirenz Glucuronide diffusion extracellular to periplasm
   7-hydroxy-Efavirenz Glucuronide [extracellular space] <=> 7-hydroxy-Efavirenz Glucuronide [periplasm]

139. Glucuronate transport in via proton symport 7-hydroxy-Efavirenz Glucuronide, periplasmatic
   7-hydroxy-Efavirenz Glucuronide [periplasm] + H+ [periplasm] => 7-hydroxy-Efavirenz Glucuronide [cytosol] + H+ [cytosol]

140. beta-glucuronidase reaction product export 7-hydroxy-Efavirenz, periplasmatic
   7-hydroxy-Efavirenz [cytosol] => 7-hydroxy-Efavirenz [periplasm]

141. 7-hydroxy-Efavirenz diffusion extracellular to periplasm
   7-hydroxy-Efavirenz [extracellular space] <=> 7-hydroxy-Efavirenz [periplasm]

142. 8,14-Dihydroxyefavirenz Glucuronide diffusion extracellular to periplasm
   8,14-Dihydroxyefavirenz Glucuronide [extracellular space] <=> 8,14-Dihydroxyefavirenz Glucuronide [periplasm]

143. Glucuronate transport in via proton symport 8 14-Dihydroxyefavirenz Glucuronide, periplasmatic
   8,14-Dihydroxyefavirenz Glucuronide [periplasm] + H+ [periplasm] => 8,14-Dihydroxyefavirenz Glucuronide [cytosol] + H+ [cytosol]

144. beta-glucuronidase reaction product export 8 14-Dihydroxyefavirenz, periplasmatic
   8,14-Dihydroxyefavirenz [cytosol] => 8,14-Dihydroxyefavirenz [periplasm]

145. 8,14-Dihydroxyefavirenz diffusion extracellular to periplasm
   8,14-Dihydroxyefavirenz [extracellular space] <=> 8,14-Dihydroxyefavirenz [periplasm]

146. 8-hydroxy-Efavirenz Glucuronide diffusion extracellular to periplasm
   8-hydroxy-Efavirenz Glucuronide [extracellular space] <=> 8-hydroxy-Efavirenz Glucuronide [periplasm]

147. Glucuronate transport in via proton symport 8-hydroxy-Efavirenz Glucuronide, periplasmatic
   8-hydroxy-Efavirenz Glucuronide [periplasm] + H+ [periplasm] => 8-hydroxy-Efavirenz Glucuronide [cytosol] + H+ [cytosol]

148. beta-glucuronidase reaction product export 8-hydroxy-Efavirenz, periplasmatic
   8-hydroxy-Efavirenz [cytosol] => 8-hydroxy-Efavirenz [periplasm]

149. 8-hydroxy-Efavirenz diffusion extracellular to periplasm
   8-hydroxy-Efavirenz [extracellular space] <=> 8-hydroxy-Efavirenz [periplasm]

150. N-Acetyl-5-Aminosalicylic Acid permease, periplasmatic
   N-Acetyl-5-Aminosalicylic Acid [cytosol] <=> N-Acetyl-5-Aminosalicylic Acid [periplasm]

151. N-Acetyl-5-Aminosalicylic Acid diffusion extracellular to periplasm
   N-Acetyl-5-Aminosalicylic Acid [extracellular space] <=> N-Acetyl-5-Aminosalicylic Acid [periplasm]

152. acetaldehyde diffusion extracellular to periplasm
   Acetaldehyde [extracellular space] <=> Acetaldehyde [periplasm]

153. Acetaldehyde Reversible Transport, periplasmatic
   Acetaldehyde [periplasm] <=> Acetaldehyde [cytosol]

154. N-acetyl-D-glucosamine diffusion extracellular to periplasm
   N-acetyl-D-glucosamine [extracellular space] <=> N-acetyl-D-glucosamine [periplasm]

155. N-Acetyl-D-glucosamine transport via PEP:Pyr PTS, periplasmatic
   N-acetyl-D-glucosamine [periplasm] + Phosphoenolpyruvate [cytosol] => N-acetyl-D-glucosamine 6-phosphate(2-) [cytosol] + Pyruvate [cytosol]

156. N-Acetylisoniazid permease, periplasmatic
   N-Acetylisoniazid [cytosol] <=> N-Acetylisoniazid [periplasm]

157. N-Acetylisoniazid diffusion extracellular to periplasm
   N-Acetylisoniazid [extracellular space] <=> N-Acetylisoniazid [periplasm]

158. Acetaminophen glucuronide diffusion extracellular to periplasm
   Acetaminophen glucuronide [extracellular space] <=> Acetaminophen glucuronide [periplasm]

159. Glucuronate transport in via proton symport Acetaminophen glucuronide, periplasmatic
   Acetaminophen glucuronide [periplasm] + H+ [periplasm] => Acetaminophen glucuronide [cytosol] + H+ [cytosol]

160. Acetaminophen Glucuronide diffusion extracellular to periplasm
   Acetaminophen Glucuronide [extracellular space] <=> Acetaminophen Glucuronide [periplasm]

161. Glucuronate transport in via proton symport Acetaminophen Glucuronide, periplasmatic
   Acetaminophen Glucuronide [periplasm] + H+ [periplasm] => Acetaminophen Glucuronide [cytosol] + H+ [cytosol]

162. beta-glucuronidase reaction product export Acetaminophen, periplasmatic
   acetaminophen/ paracetamol [cytosol] => acetaminophen/ paracetamol [periplasm]

163. acetaminophen/ paracetamol diffusion extracellular to periplasm
   acetaminophen/ paracetamol [extracellular space] <=> acetaminophen/ paracetamol [periplasm]

164. Acetyl 4-Aminobenzoylglycine Glucuronide diffusion extracellular to periplasm
   Acetyl 4-Aminobenzoylglycine Glucuronide [extracellular space] <=> Acetyl 4-Aminobenzoylglycine Glucuronide [periplasm]

165. Glucuronate transport in via proton symport Acetyl 4-Aminobenzoylglycine Glucuronide, periplasmatic
   Acetyl 4-Aminobenzoylglycine Glucuronide [periplasm] + H+ [periplasm] => Acetyl 4-Aminobenzoylglycine Glucuronide [cytosol] + H+ [cytosol]

166. beta-glucuronidase reaction product export Acetyl 4-Aminobenzoylglycine, periplasmatic
   Acetyl 4-Aminobenzoylglycine [cytosol] => Acetyl 4-Aminobenzoylglycine [periplasm]

167. Acetyl 4-Aminobenzoylglycine diffusion extracellular to periplasm
   Acetyl 4-Aminobenzoylglycine [extracellular space] <=> Acetyl 4-Aminobenzoylglycine [periplasm]

168. acetate diffusion extracellular to periplasm
   Acetate [extracellular space] <=> Acetate [periplasm]

169. acetate transporter, periplasmatic
   Acetate [periplasm] <=> Acetate [cytosol]

170. Adenosine diffusion extracellular to periplasm
   Adenosine [extracellular space] <=> Adenosine [periplasm]

171. Adenosine Transport Cnt3, periplasmatic
   Adenosine [periplasm] + H+ [periplasm] <=> Adenosine [cytosol] + H+ [cytosol]

172. Adenosylcobalamin diffusion extracellular to periplasm
   Adenosylcobalamin [extracellular space] <=> Adenosylcobalamin [periplasm]

173. Adenosylcobalamin transport via ABC system, periplasmatic
   Adenosylcobalamin [periplasm] + ATP [cytosol] + H2O [cytosol] => Adenosylcobalamin [cytosol] + ADP [cytosol] + H+ [cytosol] + phosphate [cytosol]

174. Release of B12 by SIMPle Diffusion, periplasmatic
   Adenosylcobalamin [cytosol] => Adenosylcobalamin [periplasm]

175. 2-Oxoglutarate diffusion extracellular to periplasm
   2-Oxoglutarate [extracellular space] <=> 2-Oxoglutarate [periplasm]

176. 2-oxoglutarate reversible transport via symport, periplasmatic
   2-Oxoglutarate [periplasm] + H+ [periplasm] <=> 2-Oxoglutarate [cytosol] + H+ [cytosol]

177. L-alanyl-L-aspartate diffusion extracellular to periplasm
   L-alanyl-L-aspartate [extracellular space] <=> L-alanyl-L-aspartate [periplasm]

178. L-alanyl-L-aspartate transport via ABC system, periplasmatic
   L-alanyl-L-aspartate [periplasm] + ATP [cytosol] + H2O [cytosol] => ADP [cytosol] + L-alanyl-L-aspartate [cytosol] + H+ [cytosol] + phosphate [cytosol]

179. L-alanyl-L-glutamine diffusion extracellular to periplasm
   L-alanyl-L-glutamine [extracellular space] <=> L-alanyl-L-glutamine [periplasm]

180. L-alanyl-L-glutamine transport via ABC system, periplasmatic
   L-alanyl-L-glutamine [periplasm] + ATP [cytosol] + H2O [cytosol] => ADP [cytosol] + L-alanyl-L-glutamine [cytosol] + H+ [cytosol] + phosphate [cytosol]

181. L-alanyl-L-glutamate diffusion extracellular to periplasm
   L-alanyl-L-glutamate [extracellular space] <=> L-alanyl-L-glutamate [periplasm]

182. L-alanyl-L-glutamate transport via ABC system, periplasmatic
   L-alanyl-L-glutamate [periplasm] + ATP [cytosol] + H2O [cytosol] => ADP [cytosol] + L-alanyl-L-glutamate [cytosol] + H+ [cytosol] + phosphate [cytosol]

183. L-alanylglycine diffusion extracellular to periplasm
   L-alanylglycine [extracellular space] <=> L-alanylglycine [periplasm]

184. L-alanylglycine transport via ABC system, periplasmatic
   L-alanylglycine [periplasm] + ATP [cytosol] + H2O [cytosol] => ADP [cytosol] + L-alanylglycine [cytosol] + H+ [cytosol] + phosphate [cytosol]

185. L-alanyl-L-histidine diffusion extracellular to periplasm
   L-alanyl-L-histidine [extracellular space] <=> L-alanyl-L-histidine [periplasm]

186. L-alanyl-L-histidine transport via ABC system, periplasmatic
   L-alanyl-L-histidine [periplasm] + ATP [cytosol] + H2O [cytosol] => ADP [cytosol] + L-alanyl-L-histidine [cytosol] + H+ [cytosol] + phosphate [cytosol]

187. L-alanyl-L-leucine diffusion extracellular to periplasm
   L-alanyl-L-leucine [extracellular space] <=> L-alanyl-L-leucine [periplasm]

188. L-alanyl-L-leucine transport via ABC system, periplasmatic
   L-alanyl-L-leucine [periplasm] + ATP [cytosol] + H2O [cytosol] => ADP [cytosol] + L-alanyl-L-leucine [cytosol] + H+ [cytosol] + phosphate [cytosol]

189. L-alanyl-L-threonine diffusion extracellular to periplasm
   L-alanyl-L-threonine [extracellular space] <=> L-alanyl-L-threonine [periplasm]

190. L-alanyl-L-threonine transport via ABC system, periplasmatic
   L-alanyl-L-threonine [periplasm] + ATP [cytosol] + H2O [cytosol] => ADP [cytosol] + L-alanyl-L-threonine [cytosol] + H+ [cytosol] + phosphate [cytosol]

191. D-alanine diffusion extracellular to periplasm
   D-alanine [extracellular space] <=> D-alanine [periplasm]

192. D-Alanine Transport via Proton Symport, periplasmatic
   D-alanine [periplasm] + H+ [periplasm] <=> D-alanine [cytosol] + H+ [cytosol]

193. L-alanine diffusion extracellular to periplasm
   L-alanine [extracellular space] <=> L-alanine [periplasm]

194. Transport of Alanine via Pat4, periplasmatic
   L-alanine [periplasm] <=> L-alanine [cytosol]

195. L-alanine transport in via proton symport, periplasmatic
   L-alanine [periplasm] + H+ [periplasm] => L-alanine [cytosol] + H+ [cytosol]

196. Allantoin diffusion extracellular to periplasm
   Allantoin [extracellular space] <=> Allantoin [periplasm]

197. Allatoin transport in via proton symport, periplasmatic
   Allantoin [periplasm] + H+ [periplasm] <=> Allantoin [cytosol] + H+ [cytosol]

198. 4-Hydroxyalprazolam Glucuronide diffusion extracellular to periplasm
   4-Hydroxyalprazolam Glucuronide [extracellular space] <=> 4-Hydroxyalprazolam Glucuronide [periplasm]

199. Glucuronate transport in via proton symport 4-Hydroxyalprazolam Glucuronide, periplasmatic
   4-Hydroxyalprazolam Glucuronide [periplasm] + H+ [periplasm] => 4-Hydroxyalprazolam Glucuronide [cytosol] + H+ [cytosol]

200. beta-glucuronidase reaction product export 4-Hydroxyalprazolam, periplasmatic
   4-Hydroxyalprazolam [cytosol] => 4-Hydroxyalprazolam [periplasm]

201. 4-Hydroxyalprazolam diffusion extracellular to periplasm
   4-Hydroxyalprazolam [extracellular space] <=> 4-Hydroxyalprazolam [periplasm]

202. Alpha-Hydroxyalprazolam Glucuronide diffusion extracellular to periplasm
   Alpha-Hydroxyalprazolam Glucuronide [extracellular space] <=> Alpha-Hydroxyalprazolam Glucuronide [periplasm]

203. Glucuronate transport in via proton symport Alpha-Hydroxyalprazolam Glucuronide, periplasmatic
   Alpha-Hydroxyalprazolam Glucuronide [periplasm] + H+ [periplasm] => Alpha-Hydroxyalprazolam Glucuronide [cytosol] + H+ [cytosol]

204. beta-glucuronidase reaction product export Alpha-Hydroxyalprazolam, periplasmatic
   Alpha-Hydroxyalprazolam [cytosol] => Alpha-Hydroxyalprazolam [periplasm]

205. Alpha-Hydroxyalprazolam diffusion extracellular to periplasm
   Alpha-Hydroxyalprazolam [extracellular space] <=> Alpha-Hydroxyalprazolam [periplasm]

206. Desmethylalfentanil Glucuronide (AM14 Glucuronide) diffusion extracellular to periplasm
   Desmethylalfentanil Glucuronide (AM14 Glucuronide) [extracellular space] <=> Desmethylalfentanil Glucuronide (AM14 Glucuronide) [periplasm]

207. Glucuronate transport in via proton symport Desmethylalfentanil Glucuronide (AM14 Glucuronide), periplasmatic
   Desmethylalfentanil Glucuronide (AM14 Glucuronide) [periplasm] + H+ [periplasm] => Desmethylalfentanil Glucuronide (AM14 Glucuronide) [cytosol] + H+ [cytosol]

208. beta-glucuronidase reaction product export Desmethylalfentanil (AM14), periplasmatic
   Desmethylalfentanil (AM14) [cytosol] => Desmethylalfentanil (AM14) [periplasm]

209. Desmethylalfentanil (AM14) diffusion extracellular to periplasm
   Desmethylalfentanil (AM14) [extracellular space] <=> Desmethylalfentanil (AM14) [periplasm]

210. beta-glucuronidase reaction product export AM1c (cyclosporine), periplasmatic
   AM1c (cyclosporine) [cytosol] => AM1c (cyclosporine) [periplasm]

211. AM1c (cyclosporine) diffusion extracellular to periplasm
   AM1c (cyclosporine) [extracellular space] <=> AM1c (cyclosporine) [periplasm]

212. AM1c-glucuronide (cyclosporine) diffusion extracellular to periplasm
   AM1c-glucuronide (cyclosporine) [extracellular space] <=> AM1c-glucuronide (cyclosporine) [periplasm]

Subsystem: Transport, periplasmatic